One subsystem of KBase model GCF_000091125.1, a genome-scale metabolic model of Sphingobium indicum UT26S: 10 reactions and 10 genes.
The model file names no subsystems; reactions are grouped by the subsystem or pathway that their identifiers have in BiGG, VMH, KEGG or MetaCyc, so a group may be only a fragment of its pathway.

reaction | equation | compartment | EC | gene rule | PMID
phosphate:oxaloacetate carboxy-lyase (adding phosphate;phosphoenolpyruvate-forming) | Phosphate + Oxaloacetate + H+ <-> H2O + CO2 + Phosphoenolpyruvate | cytosol | 4.1.1.31 | ppc | -
ATP:pyruvate,phosphate phosphotransferase | ATP + Phosphate + Pyruvate <-> PPi + AMP + Phosphoenolpyruvate + 2 H+ | cytosol | 2.7.9.1 | ppdK | -
(S)-Lactate:ferricytochrome-c 2-oxidoreductase | 2 Cytochrome c3+ + L-Lactate <-> Pyruvate + 2 H+ + 2 Cytochrome c2+ | cytosol | 1.1.2.3 | lldD | -
(R)-Lactate:ferricytochrome-c 2-oxidoreductase | 2 Cytochrome c3+ + D-Lactate <-> Pyruvate + 2 H+ + 2 Cytochrome c2+ | cytosol | 1.1.2.4 | dld | -
(R)-Lactate:NAD+ oxidoreductase | NAD + D-Lactate <-> NADH + Pyruvate + H+ | cytosol | 1.1.1.28 | dld | -
Acetyl phosphate phosphohydrolase | H2O + Acetylphosphate -> Phosphate + Acetate + H+ | cytosol | 3.6.1.7 | SJA_RS07970 | -
(R)-S-Lactoylglutathione hydrolase | H2O + (R)-S-Lactoylglutathione -> GSH + H+ + D-Lactate | cytosol | 3.1.2.6 | gloB | -
(R)-S-Lactoylglutathione methylglyoxal-lyase (isomerizing) | (R)-S-Lactoylglutathione <-> GSH + 2-Oxopropanal | cytosol | 4.4.1.5 | SJA_RS01605 | -
acetyl-CoA:glyoxylate C-acetyltransferase (thioester-hydrolysing, carboxymethyl-forming) | H2O + Acetyl-CoA + Glyoxalate -> CoA + H+ + L-Malate | cytosol | 2.3.3.9, 4.1.3.2 | SJA_RS10215 | -
(S)-Malate:NADP+ oxidoreductase(oxaloacetate-decarboxylating) | NADP + L-Malate -> NADPH + CO2 + Pyruvate | cytosol | 1.1.1.40 | SJA_RS16530 and SJA_RS10225 | -

Subsystem: Pyruvate metabolism